Biosynthesis of siderophore group nonribosomal peptides in Sinorhizobium fredii USDA 257
Subsystem of Path2Models BMID000000142285, a genome-scale metabolic model of Sinorhizobium fredii USDA 257. It holds 1 reaction and 1 gene.
The model assigns no subsystems; reactions are grouped by the KEGG pathway of their KEGG reaction, so a group may be only a fragment of its pathway. Arrows are two-way because the pipeline did not curate directions.

- pyruvate + salicylate <-> isochorismate(2-) in the intracellular. isochorismate pyruvate-lyase (salicylate-forming) (EC 4.2.99.21), encoded by USDA257_c01700.